# De Novo Triacylglycerol Biosynthesis TG(a-21:0/i-14:0/i-18:0) (SMP0106908, PW107949)

Organism: Rattus norvegicus
Category: Metabolic

## Description
A triglyceride (TG, triacylglycerol, TAG, or triacylglyceride) is an ester derived from glycerol and three fatty acids. Triglycerides are the main constituents of body fat in humans and other animals, as well as vegetable fat. They are also present in the blood to enable the bidirectional transference of adipose fat and blood glucose from the liver, and are a major component of human skin oils (Wikipedia). De novo biosynthesis of triglycerides is also known as the phosphatidic acid pathway, and it is mainly associated with the liver and adipose tissue. All membrane-localized enzymes are coloured dark green in the image. First, dihydroxyacetone phosphate (or glycerone phosphate) from glycolysis is used by the cytosolic enzyme glycerol-3-phosphate dehydrogenase [NAD(+)] to synthesize sn-glycerol 3-phosphate. Second, the mitochondrial outer membrane enzyme glycerol-3-phosphate acyltransferase esterifies an acyl-group to the sn-1 position of sn-glycerol 3-phosphate to form 1-acyl-sn-glycerol 3-phosphate (lysophosphatidic acid or LPA). The next three steps are localized to the endoplasmic reticulum membrane. The enzyme 1-acyl-sn-glycerol-3-phosphate acyltransferase converts LPA into phosphatidic acid (1,2-diacyl-sn-glycerol 3-phosphate) by esterifying an acyl-group to the sn-2 position of the glycerol backbone. Next, magnesium-dependent phosphatidate phosphatase catalyzes the conversion of phosphatidic acid into diacylglycerol. Last, the enzyme diacylglycerol O-acyltransferase synthesizes triacylglycerol from diacylglycerol and a fatty acyl-CoA.

## Reactions and transport
1. NADH + Dihydroxyacetone phosphate + Hydrogen Ion => NAD + Glycerol 3-phosphate; catalyst: Glycerol-3-phosphate dehydrogenase [NAD(+)], cytoplasmic (Gpd1l)
2. Anteisoheneicosanoyl-CoA + Glycerol 3-phosphate => Coenzyme A + LPA(a-21:0/0:0); catalyst: Glycerol-3-phosphate acyltransferase 2, mitochondrial (Gpat2)
3. Transport: LPA(a-21:0/0:0) [Mitochondrial Outer Membrane] => LPA(a-21:0/0:0) [Endoplasmic Reticulum Membrane]
4. Isotetradecanoyl-CoA + LPA(a-21:0/0:0) => Coenzyme A + PA(a-21:0/i-14:0); catalyst: 1-acylglycerol-3-phosphate O-acyltransferase 1
5. Water + PA(a-21:0/i-14:0) => DG(a-21:0/i-14:0/0:0) + Phosphate; catalyst: Lipin 2
6. Isooctadecanoyl-CoA + DG(a-21:0/i-14:0/0:0) => Coenzyme A + TG(a-21:0/i-14:0/i-18:0); catalyst: Diacylglycerol O-acyltransferase (Dgat1)

## Linked pathways
Glycolysis via Dihydroxyacetone phosphate

## Proteins
Glycerol-3-phosphate dehydrogenase [NAD(+)] (Gpd1l, D3ZAP9); Glycerol-3-phosphate acyltransferase 2, mitochondrial (Gpat2, D3ZI76); 1-acylglycerol-3-phosphate O-acyltransferase 1; Lipin 2; Diacylglycerol O-acyltransferase 1 (Dgat1, Q9ERM3)

## Metabolites
Anteisoheneicosanoyl-CoA; Coenzyme A; DG(a-21:0/i-14:0/0:0); Dihydroxyacetone phosphate; Glycerol 3-phosphate; Hydrogen Ion; Isooctadecanoyl-CoA; Isotetradecanoyl-CoA; LPA(a-21:0/0:0); NAD; NADH; PA(a-21:0/i-14:0); Phosphate; TG(a-21:0/i-14:0/i-18:0); Water